One subsystem of AGORA2 Bacillus cereus E33L, a genome-scale metabolic model of Bacillus cereus E33L, version 2.01: 3 reactions and 5 genes.

1. 4-oxalocrotonate tautomerase, EC 5.3.2.6
   2-Hydroxymuconate <=> 4-Oxalocrotonate  (cytosol)
   Genes: BF28_RS14375 or WP_001128293.1 or BF28_RS04035
   MetaNetX MNXR59574

2. 1,2-dihydrodihydroxybenzoate dehydrogenase, EC 1.3.1.25
   cis-1,2-dihydroxycyclohexa-3,5-diene-1-carboxylate + NAD+ => Catechol + CO2 + H+ + NADH  (cytosol)
   Genes: WP_001100500.1
   MetaNetX MNXR989

3. 4-carboxymuconolactone decarboxylase, EC 4.1.1.44
   2-Carboxy-2,5-dihydro-5-oxofuran-2-acetate + H+ => 5-Oxo-4,5-dihydrofuran-2-acetate + CO2  (cytosol)
   Genes: WP_000536691.1
   MetaNetX MNXR228

Genes: BF28_RS14375, WP_001128293.1, BF28_RS04035, WP_001100500.1, WP_000536691.1

Subsystem: Benzoate degradation